Nitrotoluene degradation in Bacillus cereus (strain AH820)
Subsystem of Path2Models BMID000000140499, a genome-scale metabolic model of Bacillus cereus (strain AH820). It holds 3 reactions and 1 gene.
The model assigns no subsystems; reactions are grouped by the KEGG pathway of their KEGG reaction, so a group may be only a fragment of its pathway. Arrows are two-way because the pipeline did not curate directions.

reaction | equation | compartment | EC | gene rule | PMID
R08042 | H2O + 2-hydroxylamino-4,6-dinitrotoluene + 2 NAD(+) ⇌ 2 H(+) + 2 NADH(2-) + 2,4,6-trinitrotoluene | intracellular | 1.-.-.- | BCAH820_3657 | -
R08017 | 2 H(+) + 2 NADH(2-) + 2,4,6-trinitrotoluene ⇌ 4-hydroxylamino-2,6-dinitrotoluene + H2O + 2 NAD(+) | intracellular | 1.-.-.- | BCAH820_3657 | -
R08014 | 2 H(+) + 2,4,6-trinitrotoluene + 2 NADPH ⇌ 4-hydroxylamino-2,6-dinitrotoluene + H2O + 2 NADP(+) | intracellular | 1.-.-.-, 1.7.1.- | BCAH820_3657 | -